AGORA2 Helicobacter pylori GAM270ASi: Miscellaneous
Organism: Helicobacter pylori GAM270ASi
11 reactions and 25 genes.
Reactions are grouped by the subsystem they have in other AGORA2 strains.

1. Amide hydrolase
   Amide + H2O <=> R total + Ammonium  (cytoplasm)
   Genes: HMPREF1423_RS09560

2. cyclic 2,3-diphosphoglycerate synthase
   2,3-bisphosphonato-D-glycerate(5-) + ATP + H+ <=> ADP + Cyclic 2,3-bisphospho-D-glycerate + phosphate  (cytoplasm)
   Genes: HMPREF1423_RS07025

3. D-Glyceraldehyde 3-phosphate phosphatase
   L-arginine + Glyceraldehyde 3-phosphate <=> H+ + L-N2-(2-Carboxyethyl)arginine + phosphate  (cytoplasm)
   Genes: WP_001960567.1 or HMPREF1423_RS08855

4. Carboxylic Acid Dissociation, EC 4.2.1.1
   CO2 + H2O <=> H+ + Bicarbonate  (cytoplasm)
   Genes: HMPREF1423_RS04055 or WP_001894273.1 or HMPREF1423_RS03580 or WP_001959529.1

5. S-Adenosyl-L-Methionine:tRNA Guanine N7-Methyltransferase;, EC 2.1.1.33
   tRNA-Containing-N7-Methylguanine + S-Adenosyl-L-homocysteine + H+ <=> tRNA-Guanine + S-Adenosyl-L-methionine  (cytoplasm)
   Genes: WP_001960001.1 or WP_001959939.1 or WP_001959936.1 or WP_001959644.1 or WP_001960171.1 or WP_001960046.1 or WP_001960948.1 or WP_001959586.1 or WP_001959420.1 or WP_001959588.1

6. Aminoacyl-tRNA Aminoacylhydrolase, EC 3.1.1.29
   N-Substituted-Aminoacyl-tRNA + H2O => N-Substituted-Amino-Acid + tRNA  (cytoplasm)
   Genes: HMPREF1423_RS05485

7. alcohol:NAD+ oxidoreductase
   2-Hydroxymethylnaphthalene + NAD+ <=> 2-Naphthaldehyde + H+ + NADH  (cytoplasm)
   Genes: HMPREF1423_RS03705 or HMPREF1423_RS09890

8. alcohol:NAD+ oxidoreductase
   1-Hydroxymethylnaphthalene + NAD+ <=> 1-Naphthaldehyde + H+ + NADH  (cytoplasm)
   Genes: HMPREF1423_RS09890 or HMPREF1423_RS03705

9. primary_alcohol:NAD+ oxidoreductase
   Primary alcohol + NAD+ <=> Aldehyde + H+ + NADH  (cytoplasm)
   Genes: HMPREF1423_RS09890 or HMPREF1423_RS03705

10. Peroxidase (Multiple Substrates), EC 1.11.1.21, 1.11.1.6, 1.11.1.7
   Hydrogen peroxide + methanol => formaldehyde + 2 H2O  (cytoplasm)
   Genes: HMPREF1423_RS08975 or HMPREF1423_RS07975 or WP_000247377.1 or WP_000961634.1

11. Secondary_alcohol:NAD+ oxidoreductase
   Secondary alcohol + NAD+ <=> H+ + Ketone + NADH  (cytoplasm)
   Genes: HMPREF1423_RS03705 or HMPREF1423_RS09890